# Alanine, aspartate and glutamate metabolism - Vreelandella aquamarina SCSIO 43005
KEGG pathway hmd00250
Organism: Vreelandella aquamarina SCSIO 43005 (Prokaryotes > Bacteria > other Gammaproteobacteria > Vreelandella)
Derived from the reference map by orthology, which does not show that the pathway is active here.
Class: Metabolism > Amino acid metabolism

GABA (gamma-Aminobutyrate) shunt (module M00027, partly present)
(1) L-Glutamate => 4-Aminobutanoate. Reaction R00261. No gene is listed for this step.
(2) 4-Aminobutanoate <=> Succinate semialdehyde. 4-Aminobutanoate + 2-Oxoglutarate <=> Succinate semialdehyde + L-Glutamate (R01648, EC 2.6.1.19). Catalysed by 4-aminobutyrate aminotransferase / (S)-3-amino-2-methylpropionate transaminase / 5-aminovalerate transaminase: gabT (CTT34_03650), gabT (CTT34_16275).
(3) Succinate semialdehyde => Succinate. Succinate semialdehyde + NAD+ + H2O <=> Succinate + NADH + H+ (R00713, EC 1.2.1.16). Catalysed by succinate-semialdehyde dehydrogenase / glutarate-semialdehyde dehydrogenase: gabD (CTT34_09995), CTT34_13630, gabD (CTT34_16280). Alternatively: Succinate semialdehyde + NADP+ + H2O <=> Succinate + NADPH + H+ (R00714, EC 1.2.1.16, 1.2.1.79). Catalysed by succinate-semialdehyde dehydrogenase / glutarate-semialdehyde dehydrogenase: gabD, CTT34_13630.

Further reactions
* L-Glutamate <=> Ammonia + 2-Oxoglutarate. L-Glutamate + NAD+ + H2O <=> 2-Oxoglutarate + Ammonia + NADH + H+ (R00243, EC 1.4.1.2). Catalysed by glutamate dehydrogenase: CTT34_05720.
* L-Glutamate <=> Ammonia + 2-Oxoglutarate. L-Glutamate + NADP+ + H2O <=> 2-Oxoglutarate + Ammonia + NADPH + H+ (R00248, EC 1.4.1.13, 1.4.1.4). Catalysed by glutamate dehydrogenase (NADP+): CTT34_01290; glutamate synthase (NADPH) large chain: CTT34_03740; glutamate synthase (NADPH) small chain: CTT34_03745.
* L-Glutamine + 2-Oxoglutarate => L-Glutamate. 2 L-Glutamate + NADP+ <=> L-Glutamine + 2-Oxoglutarate + NADPH + H+ (R00114, EC 1.4.1.13). Catalysed by glutamate synthase (NADPH) large chain: CTT34_03740; glutamate synthase (NADPH) small chain: CTT34_03745.
* L-Glutamate => L-Glutamine. ATP + L-Glutamate + Ammonia <=> ADP + Orthophosphate + L-Glutamine (R00253, EC 6.3.1.2). Catalysed by glutamine synthetase: glnA (CTT34_01135).
* L-Glutamine => Ammonia + L-Glutamate. L-Glutamine + H2O <=> L-Glutamate + Ammonia (R00256, EC 3.5.1.2, 6.3.5.5). Catalysed by glutaminase: CTT34_07490; carbamoyl-phosphate synthase large subunit: carB (CTT34_01780); carbamoyl-phosphate synthase small subunit: CTT34_01775.
* L-Glutamine => Carbamoyl phosphate. 2 ATP + L-Glutamine + HCO3- + H2O <=> 2 ADP + Orthophosphate + L-Glutamate + Carbamoyl phosphate (R00575, EC 6.3.5.5). Catalysed by carbamoyl-phosphate synthase large subunit: carB; carbamoyl-phosphate synthase small subunit: CTT34_01775.
* 2-Oxoglutaramate => 2-Oxoglutarate. 2-Oxoglutaramate + H2O <=> 2-Oxoglutarate + Ammonia (R00269, EC 3.5.1.3). Catalysed by omega-amidase: CTT34_08715.
* L-Glutamine => D-Glucosamine 6-phosphate. L-Glutamine + D-Fructose 6-phosphate <=> L-Glutamate + D-Glucosamine 6-phosphate (R00768, EC 2.6.1.16). Catalysed by glutamine---fructose-6-phosphate transaminase (isomerizing): glmS (CTT34_18020).
* L-Glutamine => 5-Phosphoribosylamine. 5-Phosphoribosylamine + Diphosphate + L-Glutamate <=> L-Glutamine + 5-Phospho-alpha-D-ribose 1-diphosphate + H2O (R01072, EC 2.4.2.14). Catalysed by amidophosphoribosyltransferase: CTT34_07980.
* (S)-1-Pyrroline-5-carboxylate <=> L-Glutamate. (S)-1-Pyrroline-5-carboxylate + NAD+ + 2 H2O <=> L-Glutamate + NADH + H+ (R00707, EC 1.2.1.88). Catalysed by RHH-type transcriptional regulator, proline utilization regulon repressor / proline dehydrogenase / delta 1-pyrroline-5-carboxylate dehydrogenase: CTT34_06980.
* (S)-1-Pyrroline-5-carboxylate <=> L-Glutamate. (S)-1-Pyrroline-5-carboxylate + NADP+ + 2 H2O <=> L-Glutamate + NADPH + H+ (R00708, EC 1.2.1.88). Catalysed by RHH-type transcriptional regulator, proline utilization regulon repressor / proline dehydrogenase / delta 1-pyrroline-5-carboxylate dehydrogenase: CTT34_06980.
* L-Alanine <=> Pyruvate. L-Alanine + 2-Oxoglutarate <=> Pyruvate + L-Glutamate (R00258, EC 2.6.1.2). Catalysed by alanine-synthesizing transaminase: CTT34_05760.
* Pyruvate => L-Alanine. L-Alanine + NAD+ + H2O <=> Pyruvate + Ammonia + NADH + H+ (R00396, EC 1.4.1.1). Catalysed by alanine dehydrogenase: ald (CTT34_02745).
* 2-Oxosuccinamate => Oxaloacetate. 2-Oxosuccinamate + H2O <=> Oxaloacetate + Ammonia (R00348, EC 3.5.1.3). Catalysed by omega-amidase: CTT34_08715.
* L-Aspartate <=> Oxaloacetate. L-Aspartate + 2-Oxoglutarate <=> Oxaloacetate + L-Glutamate (R00355, EC 2.6.1.1). Catalysed by aspartate aminotransferase: CTT34_08015.
* L-Aspartate => Oxaloacetate. L-Aspartate + H2O + Oxygen <=> Oxaloacetate + Ammonia + Hydrogen peroxide (R00357, EC 1.4.3.16). Catalysed by L-aspartate oxidase: nadB (CTT34_06525).
* L-Asparagine => L-Aspartate. L-Asparagine + H2O <=> L-Aspartate + Ammonia (R00485, EC 3.5.1.1). Catalysed by L-asparaginase: CTT34_08275, ansA (CTT34_14415).
* L-Aspartate => N6-(1,2-Dicarboxyethyl)-AMP. GTP + IMP + L-Aspartate <=> GDP + Orthophosphate + N6-(1,2-Dicarboxyethyl)-AMP (R01135, EC 6.3.4.4). Catalysed by adenylosuccinate synthase: CTT34_11715.
* N6-(1,2-Dicarboxyethyl)-AMP => Fumarate. N6-(1,2-Dicarboxyethyl)-AMP <=> Fumarate + AMP (R01083, EC 4.3.2.2). Catalysed by adenylosuccinate lyase: CTT34_05635.
* L-Aspartate => N-Carbamoyl-L-aspartate. Carbamoyl phosphate + L-Aspartate <=> Orthophosphate + N-Carbamoyl-L-aspartate (R01397, EC 2.1.3.2). Catalysed by aspartate carbamoyltransferase catalytic subunit: CTT34_00185.
* L-Aspartate => N-(L-Arginino)succinate. ATP + L-Citrulline + L-Aspartate <=> AMP + Diphosphate + N-(L-Arginino)succinate (R01954, EC 6.3.4.5). Catalysed by argininosuccinate synthase: CTT34_09935.
* N-(L-Arginino)succinate => Fumarate. N-(L-Arginino)succinate <=> Fumarate + L-Arginine (R01086, EC 4.3.2.1). Catalysed by argininosuccinate lyase: argH (CTT34_17490).
